Arginine and proline metabolism in Escherichia coli str. K-12 substr. MG1655
Subsystem of model_PKT (anicetdji/metabolic-modelling), a genome-scale metabolic model of Escherichia coli str. K-12 substr. MG1655. It holds 40 reactions and 41 genes.
The model file names no subsystems; reactions are grouped by the subsystem or pathway that their identifiers have in BiGG, VMH, KEGG or MetaCyc, so a group may be only a fragment of its pathway.

1. acetylornithine deacetylase (ACODA), EC 3.5.1.14, 3.5.1.16
   N2-Acetyl-L-ornithine + H2O -> Acetate + Ornithine  (cytoplasm)
   Genes: argE

2. ornithine carbamoyltransferase (OCBT), EC 2.1.3.3
   Carbamoyl phosphate + Ornithine <-> L-Citrulline + H+ + Phosphate  (cytoplasm)
   Genes: argI or argF

3. argininosuccinate synthase (ARGSS), EC 6.3.4.5
   L-Aspartate + ATP + L-Citrulline -> AMP + N(omega)-(L-Arginino)succinate + H+ + Diphosphate  (cytoplasm)
   Genes: argG

4. argininosuccinate lyase (ARGSL), EC 4.3.2.1
   N(omega)-(L-Arginino)succinate <-> L-Arginine + Fumarate  (cytoplasm)
   Genes: argH

5. arginine decarboxylase (ARGDC), EC 4.1.1.19
   L-Arginine + H+ -> Agmatine + CO2  (cytoplasm)
   Genes: adiA

6. agmatinase (AGMT), EC 3.5.3.11
   Agmatine + H2O -> Putrescine + Urea  (cytoplasm)
   Genes: speB

7. Putrescine Transaminase (PTRCTA), EC 2.6.1.29, 2.6.1.82
   2-Oxoglutarate + Putrescine -> 4-Aminobutanal + L-Glutamate  (cytoplasm)
   Genes: patA

8. Aminobutyraldehyde dehydrogenase (ABUTD), EC 1.2.1.-, 1.2.1.19, 1.2.1.3
   4-Aminobutanal + H2O + Nicotinamide adenine dinucleotide -> 4-Aminobutanoate + 2 H+ + Nicotinamide adenine dinucleotide - reduced  (cytoplasm)
   Genes: patD

9. 4-aminobutyrate transaminase (ABTA), EC 2.6.1.19
   4-Aminobutanoate + 2-Oxoglutarate -> L-Glutamate + Succinic semialdehyde  (cytoplasm)
   Genes: gabT or puuE

10. N-acetylglutamate synthase (ACGS), EC 2.3.1.1
   Acetyl-CoA + L-Glutamate -> N-Acetyl-L-glutamate + Coenzyme A + H+  (cytoplasm)
   Genes: argA

11. acetylglutamate kinase (ACGK), EC 2.7.2.8
   N-Acetyl-L-glutamate + ATP -> N-Acetyl-L-glutamyl 5-phosphate + ADP  (cytoplasm)
   Genes: argB

12. N-acetyl-g-glutamyl-phosphate reductase (AGPR), EC 1.2.1.38
   N-Acetyl-L-glutamate 5-semialdehyde + Nicotinamide adenine dinucleotide phosphate + Phosphate <-> N-Acetyl-L-glutamyl 5-phosphate + H+ + Nicotinamide adenine dinucleotide phosphate - reduced  (cytoplasm)
   Genes: argC

13. acetylornithine transaminase (ACOTA), EC 2.6.1.11
   N2-Acetyl-L-ornithine + 2-Oxoglutarate <-> N-Acetyl-L-glutamate 5-semialdehyde + L-Glutamate  (cytoplasm)
   Genes: astC or argD

14. N-acetylornithine deacetylase (NACODA)
   N-Acetyl-L-glutamate 5-semialdehyde + H2O -> Acetate + L-Glutamate 5-semialdehyde  (cytoplasm)
   Genes: argE

15. L-glutamate 5-semialdehyde dehydratase (spontaneous) (G5SADs)
   L-Glutamate 5-semialdehyde -> 1-Pyrroline-5-carboxylate + H2O + H+  (cytoplasm)
   Genes: none (spontaneous)

16. 1-pyrroline-5-carboxylate dehydrogenase (P5CD), EC 1.2.1.88, 1.5.1.12
   1-Pyrroline-5-carboxylate + 2 H2O + Nicotinamide adenine dinucleotide -> L-Glutamate + H+ + Nicotinamide adenine dinucleotide - reduced  (cytoplasm)
   Genes: putA

17. glutamate 5-kinase (GLU5K), EC 2.7.2.11
   ATP + L-Glutamate -> ADP + L-Glutamate 5-phosphate  (cytoplasm)
   Genes: proB

18. glutamate-5-semialdehyde dehydrogenase (G5SD), EC 1.2.1.41
   L-Glutamate 5-phosphate + H+ + Nicotinamide adenine dinucleotide phosphate - reduced -> L-Glutamate 5-semialdehyde + Nicotinamide adenine dinucleotide phosphate + Phosphate  (cytoplasm)
   Genes: proA

19. pyrroline-5-carboxylate reductase (P5CR), EC 1.5.1.2
   1-Pyrroline-5-carboxylate + 2 H+ + Nicotinamide adenine dinucleotide phosphate - reduced -> Nicotinamide adenine dinucleotide phosphate + L-Proline  (cytoplasm)
   Genes: proC

20. Proline dehydrogenase (PROD2), EC 1.5.-.-, 1.5.99.8
   Flavin adenine dinucleotide oxidized + L-Proline -> 1-Pyrroline-5-carboxylate + Flavin adenine dinucleotide reduced + H+  (cytoplasm)
   Genes: putA

21. gamma-hydroxybutyrate dehydrogenase (NADH) (GHBDHx), EC 1.1.1.61
   H+ + Nicotinamide adenine dinucleotide - reduced + Succinic semialdehyde <-> gamma-hydroxybutyrate + Nicotinamide adenine dinucleotide  (cytoplasm)
   Genes: yihU

22. succinate-semialdehyde dehydrogenase (NAD) (SSALx), EC 1.2.1.16, 1.2.1.24
   H2O + Nicotinamide adenine dinucleotide + Succinic semialdehyde -> 2 H+ + Nicotinamide adenine dinucleotide - reduced + Succinate  (cytoplasm)
   Genes: sad

23. succinate-semialdehyde dehydrogenase (NADP) (SSALy), EC 1.2.1.16, 1.2.1.79
   H2O + Nicotinamide adenine dinucleotide phosphate + Succinic semialdehyde -> 2 H+ + Nicotinamide adenine dinucleotide phosphate - reduced + Succinate  (cytoplasm)
   Genes: gabD or sad

24. spermidine synthase (SPMS), EC 2.5.1.16
   S-Adenosylmethioninamine + Putrescine -> 5-Methylthioadenosine + H+ + Spermidine  (cytoplasm)
   Genes: speE

25. methylthioadenosine nucleosidase (MTAN), EC 3.2.2.16, 3.2.2.9
   5-Methylthioadenosine + H2O -> 5-Methylthio-D-ribose + Adenine  (cytoplasm)
   Genes: mtn

26. Glutathionylspermidine synthetase (GSPMDS), EC 6.3.1.8, 6.3.1.9
   ATP + Reduced glutathione + Spermidine -> ADP + Glutathionylspermidine + H+ + Phosphate  (cytoplasm)
   Genes: gss

27. Glutathionylspermidine amidase (GSPMDA), EC 3.5.1.-, 3.5.1.78
   Glutathionylspermidine + H2O -> Reduced glutathione + Spermidine  (cytoplasm)
   Genes: gss

28. Spermidine acetyltransferase (SPMDAT1), EC 2.3.1.57
   Acetyl-CoA + Spermidine -> N1-Acetylspermidine + Coenzyme A + H+  (cytoplasm)
   Genes: speG

29. Spermidine acetyltransferase (N8) (SPMDAT2), EC 2.3.1.57, 2.6.1.29
   Acetyl-CoA + Spermidine -> Coenzyme A + H+ + N8-Acetylspermidine  (cytoplasm)
   Genes: speG

30. Arginine succinyltransferase (AST), EC 2.3.1.109
   L-Arginine + Succinyl-CoA -> Coenzyme A + H+ + N2-Succinyl-L-arginine  (cytoplasm)
   Genes: astA

31. Succinylarginine dihydrolase (SADH), EC 3.5.3.23
   2 H2O + 2 H+ + N2-Succinyl-L-arginine -> CO2 + 2 Ammonium + N2-Succinyl-L-ornithine  (cytoplasm)
   Genes: astB

32. Succinylornithine transaminase (SOTA), EC 2.6.1.81
   2-Oxoglutarate + N2-Succinyl-L-ornithine -> L-Glutamate + N2-Succinyl-L-glutamate 5-semialdehyde  (cytoplasm)
   Genes: astC

33. Succinylglutamic semialdehyde dehydrogenase (SGSAD), EC 1.2.1.71
   H2O + Nicotinamide adenine dinucleotide + N2-Succinyl-L-glutamate 5-semialdehyde -> 2 H+ + Nicotinamide adenine dinucleotide - reduced + N2-Succinyl-L-glutamate  (cytoplasm)
   Genes: astD

34. Succinylglutamate desuccinylase (SGDS), EC 3.5.1.96
   H2O + N2-Succinyl-L-glutamate -> L-Glutamate + Succinate  (cytoplasm)
   Genes: astE

35. Ornithine Decarboxylase (ORNDC), EC 4.1.1.17
   H+ + Ornithine -> CO2 + Putrescine  (cytoplasm)
   Genes: speC or speF

36. adenosylmethionine decarboxylase (ADMDC), EC 4.1.1.50
   S-Adenosyl-L-methionine + H+ -> S-Adenosylmethioninamine + CO2  (cytoplasm)
   Genes: speD

37. aminopropylcadaverine synthase (APCS), EC 2.5.1, 2.5.1.16
   1,5-Diaminopentane + S-Adenosylmethioninamine -> 5-Methylthioadenosine + H+ + N-3-aminopropyl-1,5-diaminopentane  (cytoplasm)
   Genes: speE

38. aminopeptidase (pro-gly) (AMPTASEPG)
   H2O + L-Prolinylglycine -> Glycine + L-Proline  (cytoplasm)
   Genes: pepA or pepD or pepB or pepN

39. arginine decarboxylase (ARGDCpp), EC 4.1.1.19
   L-Arginine + H+ -> Agmatine + CO2  (periplasm)
   Genes: speA

40. carbamoyl-phosphate synthase (glutamine-hydrolysing) (CBPS), EC 6.3.5.5
   2 ATP + L-Glutamine + H2O + Bicarbonate -> 2 ADP + Carbamoyl phosphate + L-Glutamate + 2 H+ + Phosphate  (cytoplasm)
   Genes: carA and carB